Alternate Carbon and Nitrogen source, D Amino acids Metabolism in an organism or community that the file does not name
Subsystem of 997_or_mb1_mdr_rdr_dp_mb2_lib_bz_fix (JorgeAEP/JorgeEspejel_MasterThesis), a genome-scale metabolic model of an organism or community that the file does not name. It holds 8 reactions and 2 genes.
The model file names no subsystems; reactions are grouped by the subsystem or pathway that their identifiers have in BiGG, VMH, KEGG or MetaCyc, so a group may be only a fragment of its pathway.

1. D Amino acid dehydrogenase  val D (DAAD12)
   FAD + H2O + D Valine → 3-Methyl-2-oxobutanoate + FADH2 + Ammonium  (cytosol)
   Genes: HOBPFJ_03639

2. D Amino acid dehydrogenase  arg D (DAAD2)
   FAD + H2O + D-Arginine → FADH2 + Ammonium + 2-Oxoarginine  (cytosol)
   Genes: HOBPFJ_03639

3. D Amino acid dehydrogenase  D met (DAAD4)
   FAD + H2O + D-Methionine → FADH2 + Ammonium + 2-keto-4-methylthiobutyrate  (cytosol)
   Genes: HOBPFJ_03639

4. D Amino acid dehydrogenase  orn D (DAAD5)
   FAD + H2O + D-Ornithine → FADH2 + Ammonium + 5-Amino-2-oxopentanoate  (cytosol)
   Genes: HOBPFJ_03639

5. D Amino acid dehydrogenase  pro D (DAAD7)
   FAD + D-Proline → FADH2 + H+ + 1-Pyrroline-2-carboxylate  (cytosol)
   Genes: HOBPFJ_03639

6. Delta1 piperideine 2 carboxylate reductase (1P2CBXLR)
   1-Pyrroline-2-carboxylate + 2 H+ + NADPH → NADP+ + L-Proline  (cytosol)
   Genes: HOBPFJ_00718

7. D Amino acid dehydrogenase  ser D (DAAD8)
   FAD + H2O + D-Serine → FADH2 + Hydroxypyruvate + Ammonium  (cytosol)
   Genes: HOBPFJ_03639

8. Cysteine racemase (DLCYSR)
   L-Cysteine ⇌ D-Cysteine  (cytosol)